One subsystem of Arnold2014_fum2_Cold_Loopless_Rmin (HAHerrmann/FluxSamplingCol0Fum2), a genome-scale metabolic model of Arabidopsis thaliana: 3 reactions and 4 genes.

1. H-Ser dehydrogenase, EC 1.1.1.3
   Nicotinamide adenine dinucleotide phosphate - reduced + H+, proton + Aspartate 4-semialdehyde → Nicotinamide adenine dinucleotide phosphate + Homoserine  (chloroplast)
   Genes: 4*(AK-HSDH I AK-HSDH II)

2. H-Ser kinase, EC 2.7.1.39
   Adenosine triphosphate + Homoserine → Adenosine diphosphate + O-Phosphohomoserine + H+, proton  (chloroplast)
   Genes: HSK

3. H-Ser dehydrogenase, EC 1.1.1.3
   Nicotinamide adenine dinucleotide - reduced + Aspartate 4-semialdehyde + H+, proton → Homoserine + Nicotinamide adenine dinucleotide  (chloroplast)
   Genes: 4*(AK-HSDH I AK-HSDH II) Closed in the default model.

Subsystem: methionine synthesis, threonine synthesis